One subsystem of AGORA2 Staphylococcus epidermidis NIHLM031, a genome-scale metabolic model of Staphylococcus epidermidis NIHLM031, version 2.01: 24 reactions and 34 genes.

1. Deoxyribokinase, EC 2.7.1.15
   ATP + 2-deoxy-D-ribose -> 2-deoxy-D-ribose 5-phosphate(2-) + ADP + H+  (cytosol)
   Genes: WP_002501534.1 or HMPREF9980_RS02245

2. 2-Deoxy-D-ribose-5-phosphate acetaldehyde-lyase, EC 4.1.2.4
   2-deoxy-D-ribose 5-phosphate(2-) <-> Acetaldehyde + Glyceraldehyde 3-phosphate  (cytosol)
   Genes: HMPREF9980_RS01285 or WP_002501484.1

3. Transaldolase, EC 2.2.1.2
   Glyceraldehyde 3-phosphate + Sedoheptulose 7-phosphate <-> D-Erythrose 4-phosphate + D-Fructose 6-phosphate  (cytosol)
   Genes: 979214.3.78_41.peg

4. Sedoheptulose 1,7-bisphosphate D-glyceraldehyde-3-phosphate-lyase, EC 4.1.2.13
   Sedoheptulose 1,7-bisphosphate <-> Dihydroxyacetone phosphate + D-Erythrose 4-phosphate  (cytosol)
   Genes: HMPREF9980_RS01350 or HMPREF9980_RS04175

5. Transketolase, EC 2.2.1.1
   D-Erythrose 4-phosphate + D-xylulose 5-phosphate(2-) <-> D-Fructose 6-phosphate + Glyceraldehyde 3-phosphate  (cytosol)
   Genes: 979214.3.653_42.peg

6. Transketolase, EC 2.2.1.1
   alpha-D-Ribose 5-phosphate + D-xylulose 5-phosphate(2-) <-> Glyceraldehyde 3-phosphate + Sedoheptulose 7-phosphate  (cytosol)
   Genes: 979214.3.653_42.peg

7. ATPSedoheptulose 7-phosphate 1-phosphotransferase, EC 2.7.1.11
   ATP + Sedoheptulose 7-phosphate -> ADP + H+ + Sedoheptulose 1,7-bisphosphate  (cytosol)
   Genes: (HMPREF9980_RS11770 or WP_002446661.1) or (HMPREF9980_RS00905 or WP_002456016.1 or HMPREF9980_RS00900)

8. 2-Deoxy-D-Ribose 1-Phosphate 1, 5-Phosphomutase Ec:5.4.2.7
   2-Deoxy-D-ribose 1-phosphate <-> 2-deoxy-D-ribose 5-phosphate(2-)  (cytosol)
   Genes: WP_002496991.1 or HMPREF9980_RS01295

9. beta-D-Glucose-6-phosphateNADP+ 1-oxoreductase, EC 1.1.1.49
   beta-D-glucose 6-phosphate + NADP+ <-> 6-phospho-D-glucono-1,5-lactone + H+ + NADPH  (cytosol)
   Genes: 979214.3.819_46.peg or 979214.3.937_46.peg or 979214.3.939_46.peg or 979214.3.940_46.peg

10. 6-Phosphogluconolactonase, EC 3.1.1.31
   6-phospho-D-glucono-1,5-lactone + H2O -> 6-Phospho-D-gluconate + H+  (cytosol)
   Genes: 979214.3.2079_32.peg

11. Phosphogluconate Dehydrogenase, EC 1.1.1.351, 1.1.1.44
   6-Phospho-D-gluconate + NADP+ -> CO2 + NADPH + D-ribulose 5-phosphate(2-)  (cytosol)
   Genes: 979214.3.822_18.peg

12. Ribulose 5-Phosphate 3-Epimerase, EC 5.1.3.1
   D-ribulose 5-phosphate(2-) <-> D-xylulose 5-phosphate(2-)  (cytosol)
   Genes: HMPREF9980_RS10005 or WP_002446262.1

13. Ribose-5-Phosphate Isomerase, EC 5.3.1.6
   alpha-D-Ribose 5-phosphate <-> D-ribulose 5-phosphate(2-)  (cytosol)
   Genes: 979214.3.516_39.peg

14. glucose 6-phosphate dehydrogenase
   D-Glucose 6-phosphate + NADP+ -> 6-phospho-D-glucono-1,5-lactone + H+ + NADPH  (cytosol)
   Genes: 979214.3.819_46.peg or 979214.3.937_46.peg or 979214.3.939_46.peg or 979214.3.940_46.peg

15. gluconokinase, EC 2.7.1.12
   ATP + D-gluconate -> 6-Phospho-D-gluconate + ADP + H+  (cytosol)
   Genes: HMPREF9980_RS02425 or HMPREF9980_RS02425

16. beta-D-Glucose:NAD+ 1-oxoreductase, EC 1.1.1.47
   beta D-glucose + NAD+ <-> Gluconolactone + H+ + NADH  (cytosol)
   Genes: 979214.3.583_16.peg

17. beta-D-Glucose:NADP+ 1-oxoreductase, EC 1.1.1.47
   beta D-glucose + NADP+ <-> Gluconolactone + H+ + NADPH  (cytosol)
   Genes: 979214.3.583_16.peg

18. Phosphopentomutase, EC 5.4.2.-, 5.4.2.2, 5.4.2.7
   alpha-D-Ribose 1-phosphate <-> alpha-D-Ribose 5-phosphate  (cytosol)
   Genes: HMPREF9980_RS01295 or WP_002496991.1

19. Phosphoribosylpyrophosphate Synthetase, EC 2.7.6.1
   ATP + alpha-D-Ribose 5-phosphate <-> AMP + H+ + 5-Phospho-alpha-D-ribose 1-diphosphate  (cytosol)
   Genes: EQW00_RS11410 [WP_001832233.1] or HMPREF9980_RS00555

20. Ribokinase, EC 2.7.1.15
   ATP + D-ribose -> ADP + H+ + alpha-D-Ribose 5-phosphate  (cytosol)
   Genes: HMPREF9980_RS02245 or WP_002501534.1

21. D-Ribulokinase, EC 2.7.1.47
   ATP + D-ribulose -> ADP + H+ + D-ribulose 5-phosphate(2-)  (cytosol)
   Genes: (HMPREF9980_RS09275 or WP_002500870.1) or (HMPREF9980_RS01505 or WP_002501588.1)

22. L-ribulokinase (L-ribulose), EC 2.7.1.16
   ATP + L-Ribulose -> ADP + H+ + L-Ribulose 5-phosphate  (cytosol)
   Genes: HMPREF9980_RS09275 or WP_002500870.1

23. Xylitol Dehydrogenase (D-Xyulose-Forming), EC 1.1.1.9
   NAD+ + xylitol <-> H+ + NADH + D-xylulose  (cytosol)
   Genes: HMPREF9980_RS00875

24. Xylulokinase, EC 2.7.1.17
   ATP + D-xylulose -> ADP + H+ + D-xylulose 5-phosphate(2-)  (cytosol)
   Genes: HMPREF9980_RS02250

Genes: WP_002501534.1, HMPREF9980_RS02245, HMPREF9980_RS01285, WP_002501484.1, HMPREF9980_RS01350, HMPREF9980_RS04175, 979214.3.819_46.peg, 979214.3.937_46.peg, 979214.3.939_46.peg, 979214.3.940_46.peg, 979214.3.822_18.peg, HMPREF9980_RS02425, 979214.3.583_16.peg, HMPREF9980_RS11770, WP_002446661.1, HMPREF9980_RS00905, WP_002456016.1, HMPREF9980_RS00900, 979214.3.2079_32.peg, HMPREF9980_RS01295, WP_002496991.1, EQW00_RS11410, HMPREF9980_RS00555, HMPREF9980_RS09275, WP_002500870.1, HMPREF9980_RS01505, WP_002501588.1, HMPREF9980_RS10005, WP_002446262.1, 979214.3.516_39.peg, 979214.3.78_41.peg, 979214.3.653_42.peg, HMPREF9980_RS02250, HMPREF9980_RS00875

Subsystem: Pentose phosphate pathway